AGORA2 Streptococcus agalactiae LMG 15095: Nucleotide interconversion
Organism: Streptococcus agalactiae LMG 15095
70 reactions and 49 genes.

1. 2,3-Cyclic UMP 3-nucleotidohydrolase, EC 3.1.4.16
   2,3-cyclic UMP(1-) + H2O → 3-UMP(2-) + H+  (cytosol)
   Genes: SAG0091_RS119245 or WP_000033913.1
   MetaNetX MNXR34

2. 2,3-Cyclic CMP 3-nucleotidohydrolase, EC 3.1.4.16
   2,3-Cyclic CMP + H2O → 3-cmp + H+  (cytosol)
   Genes: WP_000033913.1 or SAG0091_RS119245
   MetaNetX MNXR35

3. 2,3-Cyclic AMP 3-nucleotidohydrolase, EC 3.1.4.16
   2,3-Cyclic AMP + H2O → 3-AMP(2-) + H+  (cytosol)
   Genes: WP_000033913.1 or SAG0091_RS119245
   MetaNetX MNXR36

4. 2,3-Cyclic GMP 3-nucleotidohydrolase, EC 3.1.4.16
   2,3-Cyclic GMP + H2O → 3-GMP + H+  (cytosol)
   Genes: WP_000033913.1 or SAG0091_RS119245
   MetaNetX MNXR37

5. Adenylate Kinase, EC 2.7.4.3
   AMP + ATP ⇌ 2 ADP  (cytosol)
   Genes: 1154824.3.1285_17.peg
   Rhea 12976; KEGG R00127; MetaNetX MNXR95450

6. Adentylate Kinase (GTP), EC 2.7.4.10, 2.7.4.4
   AMP + GTP ⇌ ADP + GDP  (cytosol)
   Genes: 1154824.3.1285_17.peg
   MetaNetX MNXR95452

7. Adenylate Cyclase, EC 4.6.1.1
   ATP → 3,5-cyclic AMP(1-) + Diphosphate  (cytosol)
   Genes: (WP_000149079.1 or SAG0091_RS117350) or (SAG0091_RS117350 or WP_000149079.1)
   Rhea 15392; KEGG R00089; MetaNetX MNXR95444

8. ADPribose Diphosphatase, EC 3.6.1.13
   ADPribose + H2O → AMP + 2 H+ + alpha-D-Ribose 5-phosphate  (cytosol)
   Genes: QOR44_RS07540 [WP_000344991.1] or SAG0091_RS115890
   MetaNetX MNXR95480

9. 3, 5-Bisphosphate Nucleotidase, EC 3.1.3.7, 3.1.3.97
   H2O + adenosine 3,5-bismonophosphate(4-) → AMP + phosphate  (cytosol)
   Rhea 10043; KEGG R00188; MetaNetX MNXR96321

10. ATPcytidine 5-Phosphotransferase, EC 2.7.1.213, 2.7.1.48
   ATP + Cytidine → ADP + CMP + H+  (cytosol)
   Genes: SAG0091_RS118220 or WP_001227819.1
   Rhea 24677; KEGG R00513; MetaNetX MNXR97041

11. cytidine kinase (GTP), EC 2.7.1.213, 2.7.1.48
   Cytidine + GTP → CMP + GDP + H+  (cytosol)
   Genes: SAG0091_RS118220 or WP_001227819.1
   Rhea 28165; KEGG R00517; MetaNetX MNXR97042

12. Cytidylate Kinase (CMP), EC 2.7.4.14, 2.7.4.25
   ATP + CMP ⇌ ADP + CDP  (cytosol)
   Genes: cmk [WP_001084720.1] or SAG0091_RS111005
   Rhea 11603; KEGG R00512; MetaNetX MNXR97047

13. adenylate kinase (CTP)
   AMP + CTP ⇌ ADP + CDP  (cytosol)
   Genes: 1154824.3.1285_17.peg

14. Nucleoside-Diphosphate Kinase (ATP:CDP), EC 2.7.4.6
   ATP + CDP ⇌ ADP + CTP  (cytosol)
   Genes: SAG0091_RS116495 or WP_000438312.1
   Rhea 25240; KEGG R00570; MetaNetX MNXR101936

15. ribonucleoside-triphosphate reductase (CTP), EC 1.17.4.2
   CTP + Reduced thioredoxin → dCTP + H2O + Oxidized thioredoxin  (cytosol)
   Genes: SAG0091_RS114460
   KEGG R02022; MetaNetX MNXR104076

16. adenylate kinase (dCTP)
   AMP + dCTP ⇌ ADP + dCDP  (cytosol)
   Genes: 1154824.3.1285_17.peg

17. Cytidylate Kinase (dCMP), EC 2.7.4.13, 2.7.4.14, 2.7.4.25
   ATP + dCMP ⇌ ADP + dCDP  (cytosol)
   Genes: cmk [WP_001084720.1] or SAG0091_RS111005
   Rhea 25097; KEGG R01665; MetaNetX MNXR97053

18. Nucleoside-Diphosphate Kinase (ATP:dCDP), EC 2.7.4.6
   ATP + dCDP ⇌ ADP + dCTP  (cytosol)
   Genes: SAG0091_RS116495 or WP_000438312.1
   Rhea 27681; KEGG R02326; MetaNetX MNXR101939

19. Ribonucleoside-Diphosphate Reductase (CDP), EC 1.17.4.1
   CDP + Reduced thioredoxin → dCDP + H2O + Oxidized thioredoxin  (cytosol)
   Genes: (SAG0091_RS118180 or SAG0091_RS113450) and (SAG0091_RS118185 or SAG0091_RS113460) and (SAG0091_RS113455 or SAG0091_RS119250)
   KEGG R02024; MetaNetX MNXR104064

20. Deoxyuridine Kinase (ATP:Deoxyuridine), EC 2.7.1.145, 2.7.1.21
   ATP + Deoxyuridine → ADP + dUMP + H+  (cytosol)
   Genes: SAG0091_RS117270 or QOR44_RS05390 [WP_000068109.1]
   Rhea 28209; KEGG R02099; MetaNetX MNXR97817

21. Thymidylate Synthase, EC 2.1.1.45
   dUMP + 5,10-Methylenetetrahydrofolate → 7,8-Dihydrofolate + dTMP  (cytosol)
   Genes: 1154824.3.1938_20.peg
   KEGG R02101; MetaNetX MNXR104889

22. DTMP Kinase, EC 2.7.4.12, 2.7.4.13, 2.7.4.9
   ATP + dTMP → ADP + dTDP  (cytosol)
   Genes: WP_000715592.1 or SAG0091_RS116040
   Rhea 13520; KEGG R02094; MetaNetX MNXR97804

23. adenylate kinase (dTTP)
   AMP + dTTP ⇌ ADP + dTDP  (cytosol)
   Genes: 1154824.3.1285_17.peg

24. Nucleoside-Diphosphate Kinase (ATP:dTDP), EC 2.7.4.6
   ATP + dTDP ⇌ ADP + dTTP  (cytosol)
   Genes: SAG0091_RS116495 or WP_000438312.1
   Rhea 27685; KEGG R02093; MetaNetX MNXR101937

25. ATP:dUMP Phosphotransferase, EC 3.2.1.18
   ATP + dUMP ⇌ ADP + dUDP  (cytosol)
   Genes: SAG0091_RS112825 or gmk [WP_000003861.1]
   MetaNetX MNXR70065

26. adenylate kinase (dUTP)
   AMP + dUTP ⇌ ADP + dUDP  (cytosol)
   Genes: 1154824.3.1285_17.peg

27. Nucleoside-Diphosphate Kinase (ATP:dUDP), EC 2.7.4.6
   ATP + dUDP ⇌ ADP + dUTP  (cytosol)
   Genes: SAG0091_RS116495 or WP_000438312.1
   Rhea 28585; KEGG R02331; MetaNetX MNXR101938

28. Deoxyuridine Phosphorylase, EC 2.4.2.1, 2.4.2.2, 2.4.2.3, 2.4.2.4
   Deoxyuridine + phosphate ⇌ 2-Deoxy-D-ribose 1-phosphate + uracil  (cytosol)
   Genes: (SAG0091_RS119175 or SAG0091_RS119185) or (WP_000022110.1 or WP_000173383.1)
   Rhea 22827; KEGG R02484; MetaNetX MNXR97818

29. Nucleoside-Diphosphate Kinase (ATP:GDP), EC 2.7.4.6
   ATP + GDP ⇌ ADP + GTP  (cytosol)
   Genes: SAG0091_RS116495 or WP_000438312.1
   Rhea 27689; KEGG R00330; MetaNetX MNXR96119

30. Nucleoside-Diphosphate Kinase (ATP:DIDP), EC 2.7.4.6
   ATP + dIDP ⇌ ADP + dITP(4-)  (cytosol)
   Genes: WP_000438312.1
   Rhea 30942; KEGG R03530; MetaNetX MNXR101934

31. Nucleoside-Diphosphate Kinase (ATP:UDP), EC 2.7.4.6
   ATP + UDP ⇌ ADP + UTP  (cytosol)
   Genes: 1154824.3.714_16.peg
   Rhea 25101; KEGG R00156; MetaNetX MNXR101935

32. CTP Synthase (NH3), EC 6.3.4.2
   ATP + Ammonium + UTP → ADP + CTP + 2 H+ + phosphate  (cytosol)
   Genes: SAG0091_RS113195 or (SAG0091_RS113010 or WP_000514053.1)
   Rhea 16600; KEGG R00571; MetaNetX MNXR96944

33. UTPcytidine 5-phosphotransferase, EC 2.7.1.48
   Cytidine + UTP → CMP + H+ + UDP  (cytosol)
   Genes: SAG0091_RS118220 or WP_001227819.1
   MetaNetX MNXR73672

34. ribonucleoside-triphosphate reductase (UTP), EC 1.17.4.2
   Reduced thioredoxin + UTP → dUTP + H2O + Oxidized thioredoxin  (cytosol)
   Genes: SAG0091_RS114460
   KEGG R02023; MetaNetX MNXR104079

35. Uridine triphosphate:AMP phosphotransferase, EC 2.7.4.10
   AMP + UTP ⇌ ADP + UDP  (cytosol)
   Genes: 1154824.3.1285_17.peg
   MetaNetX MNXR73615

36. ATP:nucleoside-phosphate phosphotransferase
   ATP + Nucleoside phosphate ⇌ ADP + Nucleoside diphosphate  (cytosol)
   Genes: SAG0091_RS112825 or gmk [WP_000003861.1]

37. 5-Nucleotidase (AMP), EC 3.1.3.5
   AMP + H2O → Adenosine + phosphate  (cytosol)
   Genes: SAG0091_RS110700
   Rhea 29378; KEGG R00183; MetaNetX MNXR102037

38. Adenosine Kinase, EC 2.7.1.20, 2.7.1.74
   Adenosine + ATP → ADP + AMP + H+  (cytosol)
   Genes: SAG0091_RS115215 or coaE [WP_000930246.1]
   Rhea 20827; KEGG R00185; MetaNetX MNXR95456

39. Purine-Nucleoside Phosphorylase (Adenosine), EC 2.4.2.1
   Adenosine + phosphate ⇌ Adenine + alpha-D-Ribose 1-phosphate  (cytosol)
   Genes: (SAG0091_RS119175 or SAG0091_RS119185) or (WP_000022110.1 or WP_000173383.1)
   Rhea 27645; KEGG R01561; MetaNetX MNXR103343

40. Purine-Nucleoside Phosphorylase (Xanthosine), EC 2.4.2.-, 2.4.2.1
   phosphate + xanthosine ⇌ alpha-D-Ribose 1-phosphate + Xanthine  (cytosol)
   Genes: (SAG0091_RS119185 or SAG0091_RS119175) or (WP_000173383.1 or WP_000022110.1)
   Rhea 27641; KEGG R02297; MetaNetX MNXR103349

41. Ribonucleoside-Diphosphate Reductase (ADP), EC 1.17.4.1
   ADP + Reduced thioredoxin → dADP + H2O + Oxidized thioredoxin  (cytosol)
   Genes: (SAG0091_RS119250 or SAG0091_RS113455) and (SAG0091_RS113460 or SAG0091_RS118185) and (SAG0091_RS118180 or SAG0091_RS113450)
   KEGG R02017; MetaNetX MNXR104060

42. adenylate kinase (dATP)
   AMP + dATP ⇌ ADP + dADP  (cytosol)
   Genes: 1154824.3.1285_17.peg

43. guanylate kinase (GMPdATP), EC 2.7.4.8
   dATP + GMP ⇌ dADP + GDP  (cytosol)
   Genes: gmk [WP_000003861.1] or SAG0091_RS112825
   MetaNetX MNXR69139

44. Nucleoside-Diphosphate Kinase (ATP:dADP), EC 2.7.4.6
   ATP + dADP ⇌ ADP + dATP  (cytosol)
   Genes: SAG0091_RS116495 or WP_000438312.1
   Rhea 27677; KEGG R01137; MetaNetX MNXR101940

45. ATP:AMP Phosphotransferase Ec:2.7.4.11
   ATP + dAMP(2-) ⇌ ADP + dADP  (cytosol)
   Genes: WP_001050424.1 or SAG0091_RS113825
   MetaNetX MNXR68634

46. Ribonucleoside-Diphosphate Reductase (GDP), EC 1.17.4.1
   GDP + Reduced thioredoxin → dGDP + H2O + Oxidized thioredoxin  (cytosol)
   Genes: (SAG0091_RS113450 or SAG0091_RS118180) and (SAG0091_RS113455 or SAG0091_RS119250) and (SAG0091_RS118185 or SAG0091_RS113460)
   KEGG R02019; MetaNetX MNXR104062

47. adenylate kinase (dGTP)
   AMP + dGTP ⇌ ADP + dGDP  (cytosol)
   Genes: 1154824.3.1285_17.peg

48. Deoxyguanylate Kinase (dGMP:ATP), EC 2.7.4.12, 2.7.4.13, 2.7.4.8
   ATP + dGMP ⇌ ADP + dGDP  (cytosol)
   Genes: (SAG0091_RS112825 or gmk [WP_000003861.1]) or (SAG0091_RS112825 or gmk [WP_000003861.1])
   Rhea 12700; KEGG R02090; MetaNetX MNXR97320

49. Nucleoside-Diphosphate Kinase (ATP:dGDP), EC 2.7.4.6
   ATP + dGDP ⇌ ADP + dGTP  (cytosol)
   Genes: SAG0091_RS116495 or WP_000438312.1
   Rhea 27693; KEGG R01857; MetaNetX MNXR96118

50. Nucleoside triphosphate tripolyhydrolase, EC 3.1.5.1
   dGTP + H2O → Deoxyguanosine + triphosphate(5-)  (cytosol)
   Genes: SAG0091_RS112490
   MetaNetX MNXR69563

51. ATP:Deoxyguanosine 5-Phosphotransferase, EC 2.7.1.113
   ATP + Deoxyguanosine → ADP + dGMP + H+  (cytosol)
   Genes: (SAG0091_RS119795 and (SAG0091_RS119795 or WP_000909520.1)) or SAG0091_RS119795
   MetaNetX MNXR1527

52. 5-Nucleotidase (dGMP), EC 3.1.3.5, 3.1.3.89
   dGMP + H2O → Deoxyguanosine + phosphate  (cytosol)
   Genes: SAG0091_RS110700
   Rhea 29382; KEGG R01968; MetaNetX MNXR102038

53. adenylate kinase (Inorganic triphosphate), EC 2.7.4.3
   AMP + triphosphate(5-) ⇌ ADP + Diphosphate  (cytosol)
   Genes: WP_001050424.1 or SAG0091_RS113825
   MetaNetX MNXR480

54. Ribonucleoside-Diphosphate Reductase (UDP), EC 1.17.4.1
   Reduced thioredoxin + UDP → dUDP + H2O + Oxidized thioredoxin  (cytosol)
   Genes: (SAG0091_RS113450 or SAG0091_RS118180) and (SAG0091_RS119250 or SAG0091_RS113455) and (SAG0091_RS118185 or SAG0091_RS113460)
   KEGG R02018; MetaNetX MNXR104066

55. ribonucleoside-triphosphate reductase (ATP), EC 1.17.4.2
   ATP + Reduced thioredoxin → dATP + H2O + Oxidized thioredoxin  (cytosol)
   Genes: SAG0091_RS114460
   KEGG R02014; MetaNetX MNXR104070

56. ribonucleoside-triphosphate reductase (GTP), EC 1.17.4.2
   GTP + Reduced thioredoxin → dGTP + H2O + Oxidized thioredoxin  (cytosol)
   Genes: SAG0091_RS114460
   KEGG R02020; MetaNetX MNXR104073

57. Thymidine Kinase (ATP:Thymidine), EC 2.7.1.145, 2.7.1.21
   ATP + Thymidine → ADP + dTMP + H+  (cytosol)
   Genes: QOR44_RS05390 [WP_000068109.1] or SAG0091_RS117270
   KEGG R01567; MetaNetX MNXR104885

58. UMP Kinase, EC 2.7.4.14, 2.7.4.22, 2.7.4.4
   ATP + UMP ⇌ ADP + UDP  (cytosol)
   Genes: (SAG0091_RS113825 or WP_001050424.1) or (SAG0091_RS112825 or gmk [WP_000003861.1])
   KEGG R00158; MetaNetX MNXR105118

59. Adenylosuccinate Synthase, EC 6.3.4.4
   L-aspartate + GTP + IMP → N6-(1,2-Dicarboxyethyl)-AMP + GDP + 2 H+ + phosphate  (cytosol)
   Genes: 1154824.3.24.peg
   Rhea 15756; KEGG R01135; MetaNetX MNXR95495

60. ITPcytidine 5-phosphotransferase, EC 2.7.4.14
   Cytidine + ITP(3-) → CMP + H+ + IDP(3-)  (cytosol)
   Genes: SAG0091_RS111005 or cmk [WP_001084720.1]
   MetaNetX MNXR73711

61. Nucleoside-Diphosphate Kinase (ATP:IDP), EC 2.7.4.6
   ATP + IDP(3-) ⇌ ADP + ITP(3-)  (cytosol)
   Genes: SAG0091_RS116495 or WP_000438312.1
   Rhea 30350; KEGG R00722; MetaNetX MNXR101941

62. Deoxyadenosine Deaminase, EC 3.5.4.4
   2-deoxyadenosine + H2O + H+ → Deoxyinosine + Ammonium  (cytosol)
   Genes: SAG0091_RS113940 or WP_000189636.1
   Rhea 28193; KEGG R02556; MetaNetX MNXR97076

63. Deoxyadenosine Kinase, EC 2.7.1.145, 2.7.1.74, 2.7.1.76
   ATP + 2-deoxyadenosine → ADP + dAMP(2-) + H+  (cytosol)
   Genes: (WP_000909520.1 or SAG0091_RS119795) and SAG0091_RS119795
   Rhea 23455; KEGG R02089; MetaNetX MNXR97079

64. 5-Nucleotidase (dAMP), EC 3.1.3.5, 3.1.3.89
   dAMP(2-) + H2O → 2-deoxyadenosine + phosphate  (cytosol)
   Genes: SAG0091_RS110700
   Rhea 29374; KEGG R02088; MetaNetX MNXR102036

65. Guanylate Kinase (GMP:ATP), EC 2.7.4.8
   ATP + GMP ⇌ ADP + GDP  (cytosol)
   Genes: (SAG0091_RS112825 or gmk [WP_000003861.1]) or (gmk [WP_000003861.1] or SAG0091_RS112825)
   Rhea 20783; KEGG R00332; MetaNetX MNXR100144

66. GMP Reductase, EC 1.7.1.7
   GMP + 2 H+ + NADPH → IMP + NADP+ + Ammonium  (cytosol)
   Genes: 1154824.3.548.peg
   Rhea 17188; KEGG R01134; MetaNetX MNXR100382

67. IMP Dehydrogenase, EC 1.1.1.205
   H2O + IMP + NAD+ → H+ + NADH + Xanthosine 5-phosphate  (cytosol)
   Genes: 1154824.3.654_19.peg
   Rhea 11711; KEGG R01130; MetaNetX MNXR100830

68. GMP Synthase, EC 6.3.5.2
   ATP + L-glutamine + H2O + Xanthosine 5-phosphate → AMP + L-glutamate + GMP + 2 H+ + Diphosphate  (cytosol)
   Genes: 1154824.3.1054_17.peg
   Rhea 11683; KEGG R01231; MetaNetX MNXR100384

69. 5-Nucleotidase (GMP), EC 3.1.3.5
   GMP + H2O → Guanosine + phosphate  (cytosol)
   Genes: SAG0091_RS110700
   Rhea 27717; KEGG R01227; MetaNetX MNXR100381

70. 5-Nucleotidase (XMP), EC 3.1.3.5
   H2O + Xanthosine 5-phosphate → phosphate + xanthosine  (cytosol)
   Genes: SAG0091_RS110700
   Rhea 28533; KEGG R02719; MetaNetX MNXR102029